One subsystem of Path2Models BMID000000142182, a genome-scale metabolic model of Mesorhizobium australicum (strain LMG 24608 / HAMBI 3006 / WSM2073): 18 reactions and 28 genes.
The model assigns no subsystems; reactions are grouped by the KEGG pathway of their KEGG reaction, so a group may be only a fragment of its pathway. Arrows are two-way because the pipeline did not curate directions.

1. L-Glutamate:ammonia ligase (ADP-forming), EC 6.3.1.2
   H(+) + L-glutamine zwitterion + ADP + phosphate <-> NH4(+) + ATP + L-glutamate  (intracellular)
   Genes: MESAU_RS01620 or MESAU_RS05635 or MESAU_RS09355 or MESAU_RS12000 or MESAU_RS12885 or glnA or MESAU_RS20535 or glnT or MESAU_RS25825 or MESAU_RS21005
   KEGG R00253

2. L-Glutamate:NADP+ oxidoreductase (transaminating), EC 1.4.1.13
   H(+) + 2-oxoglutarate + L-glutamine zwitterion + NADPH <-> NADP(+) + 2 L-glutamate  (intracellular)
   Genes: gltB or MESAU_RS09530 or MESAU_RS16335 or MESAU_RS05885 or MESAU_RS11255 or MESAU_RS01225 or asnB or asnB or asnB
   KEGG R00114

3. L-glutamate:NAD+ oxidoreductase (transaminating), EC 1.4.1.14
   H(+) + NADH(2-) + 2-oxoglutarate + L-glutamine zwitterion <-> NAD(+) + 2 L-glutamate  (intracellular)
   Genes: gltB or MESAU_RS09530 or MESAU_RS16335 or MESAU_RS05885 or MESAU_RS11255 or MESAU_RS01225 or asnB or asnB or asnB
   KEGG R00093

4. L-glutamate:NAD+ oxidoreductase (deaminating), EC 1.4.1.2, 1.4.1.3, 1.4.1.4
   H2O + NAD(+) + L-glutamate <-> H(+) + NADH(2-) + NH4(+) + 2-oxoglutarate  (intracellular)
   Genes: MESAU_RS05885 or gltB or MESAU_RS09530 or MESAU_RS11255 or MESAU_RS16335
   KEGG R00243

5. L-Glutamate:NADP+ oxidoreductase (deaminating), EC 1.4.1.13, 1.4.1.2, 1.4.1.3, 1.4.1.4
   H2O + NADP(+) + L-glutamate <-> H(+) + NH4(+) + 2-oxoglutarate + NADPH  (intracellular)
   Genes: MESAU_RS05885 or gltB or MESAU_RS09530 or MESAU_RS11255 or MESAU_RS16335
   KEGG R00248

6. NIRBD-RXN.c, EC 1.6.6.-, 1.7.1.4
   5 H(+) + 3 NADH(2-) + nitrite <-> NH4(+) + 2 H2O + 3 NAD(+)  (intracellular)
   Genes: nirD or nirB
   KEGG R00787

7. nitrite:NAD+ oxidoreductase, EC 1.17.3.2, 1.7.1.1, 1.7.1.2
   H(+) + NADH(2-) + nitrate <-> nitrite + H2O + NAD(+)  (intracellular)
   Genes: MESAU_RS10120
   KEGG R00794

8. nitrite:acceptor oxidoreductase, EC 1.7.99.4
   nitrite + H2O + an oxidized electron acceptor <-> nitrate + AH2  (intracellular)
   Genes: MESAU_RS10120
   KEGG R00798

9. nitrite:ferredoxin oxidoreductase, EC 1.7.7.2
   nitrite + 2 oxidized ferredoxin + H2O <-> 2 reduced ferredoxin + nitrate  (intracellular)
   Genes: MESAU_RS10120
   KEGG R00791

10. reduced ferredoxin:dinitrogen oxidoreductase (ATP-hydrolysing), EC 1.18.6.1
   8 H(+) + 8 reduced ferredoxin + 16 H2O + 16 ATP + dinitrogen <-> 2 NH4(+) + 8 oxidized ferredoxin + 16 ADP + 16 phosphate + H2  (intracellular)
   Genes: nifK or nifD or nifH or nifW
   KEGG R05185

11. Ammonia:ferredoxin oxidoreductase, EC 1.7.7.1
   7 H(+) + nitrite + 6 reduced ferredoxin <-> NH4(+) + 6 oxidized ferredoxin + 2 H2O  (intracellular)
   Genes: nirD or nirB
   KEGG R00790

12. Nitrite reductase (NAD(P)H), EC 1.7.1.4
   5 H(+) + nitrite + 3 NADPH <-> NH4(+) + 2 H2O + 3 NADP(+)  (intracellular)
   Genes: nirD or nirB
   KEGG R00789

13. nitrite:NADP+ oxidoreductase, EC 1.7.1.1, 1.7.1.2, 1.7.1.3
   H(+) + nitrate + NADPH <-> nitrite + H2O + NADP(+)  (intracellular)
   Genes: MESAU_RS10120
   KEGG R00796

14. nitric-oxide:ferricytochrome-c oxidoreductase, EC 1.7.2.1
   H2O + nitric oxide + ferricytochrome c <-> H(+) + nitrite + ferrocytochrome c  (intracellular)
   Genes: nirK
   KEGG R00783

15. ammonia:ferricytochrome-c oxidoreductase, EC 1.7.2.2
   6 H(+) + nitrite + 6 ferrocytochrome c <-> NH4(+) + 2 H2O + 6 ferricytochrome c  (intracellular)
   Genes: nirD or nirB
   KEGG R05712

16. Reduced flavodoxin:dinitrogen oxidoreductase (ATP-hydrolysing), EC 1.19.6.1
   H2O + ATP + 6 a reduced flavodoxin + dinitrogen <-> 2 NH4(+) + 6 an oxidized flavodoxin + ADP + phosphate  (intracellular)
   Genes: nifK or nifD or nifH or nifW
   KEGG R05186

17. nitric-oxide:oxidized azurin oxidoreductase, EC 1.7.2.1
   H2O + nitric oxide + an oxidized azurin <-> H(+) + nitrite + a reduced azurin  (intracellular)
   Genes: nirK
   KEGG R00785

18. carbonate hydro-lyase (carbon-dioxide-forming), EC 1.6.5.4, 4.2.1.1
   H(+) + bicarbonate <-> CO(2) + H2O  (intracellular)
   Genes: MESAU_RS05790 or MESAU_RS21220 or MESAU_RS27495
   KEGG R00132, R10092

Subsystem: Nitrogen metabolism